output_orthofinder_from_ec042 (PaulineGHG/aucomana): nucleoside and nucleotide degradation (archaea)
Organism: an organism or community that the file does not name
4 reactions and 3 genes.

reaction | equation | compartment | EC | gene rule | PMID
ADENPHOSPHOR-RXN: purine nucleoside phosphorylase | adenosine + phosphate <=> adenine + α-D-ribose-1-phosphate | cytosol | - | c5468 | -
RXN0-5199: purine nucleoside phosphorylase | guanosine + phosphate <=> guanine + α-D-ribose-1-phosphate | cytosol | - | c5468 | -
URPHOS-RXN: uridine phosphorylase | phosphate + uridine <=> α-D-ribose-1-phosphate + uracil | cytosol | - | c4773 | -
CYTIKIN-RXN: uridine kinase | cytidine + ATP => CMP + ADP + H+ | cytosol | - | c2593 | -

Genes: c5468, c2593, c4773